D-Glutamine and D-glutamate metabolism in Sutterella wadsworthensis
Subsystem of Sutterella_wadsworthensis_2_1_59BFAA_SEED_model (LuisSoares/MMinte), a genome-scale metabolic model of Sutterella wadsworthensis. It holds 4 reactions and 8 genes.
The model file names no subsystems; reactions are grouped by the subsystem or pathway that their identifiers have in BiGG, VMH, KEGG or MetaCyc, so a group may be only a fragment of its pathway.

- ATP + L-Alanine + UDP-MurNAc => ADP + Phosphate + H+ + UDP-N-acetylmuramoyl-L-alanine in the cytosol_0. UDP-N-acetylmuramate:L-alanine ligase (ADP-forming) (EC 6.3.2.8), encoded by fig|742823.3.peg.1666.
- ATP + D-Glutamate + UDP-N-acetylmuramoyl-L-alanine => ADP + Phosphate + H+ + UDP-N-acetylmuramoyl-L-alanyl-D-glutamate in the cytosol_0. UDP-N-acetylmuramoyl-L-alanine:D-glutamate ligase(ADP-forming) (EC 6.3.2.9), encoded by fig|742823.3.peg.1663.
- L-Glutamate <=> D-Glutamate in the cytosol_0. glutamate racemase (EC 5.1.1.3), encoded by (RefSeq.742823.3.ADMG01000058.CDS.18462.19268.rev or fig|742823.3.peg.2311) or (fig|742823.3.peg.593 or RefSeq.742823.3.ADMG01000017.CDS.63364.64239.rev).
- D-Glutamate <=> H2O + 5-Oxo-D-proline in the cytosol_0. D glutamate hydro lyase cyclizing 5 oxo D proline forming (EC 4.2.1.48), encoded by fig|742823.3.peg.2116 or fig|742823.3.peg.2330.

Genes: fig|742823.3.peg.2116, fig|742823.3.peg.2330, fig|742823.3.peg.1666, fig|742823.3.peg.1663, RefSeq.742823.3.ADMG01000058.CDS.18462.19268.rev, fig|742823.3.peg.2311, fig|742823.3.peg.593, RefSeq.742823.3.ADMG01000017.CDS.63364.64239.rev